SRR9206348.asm1 (Gibbons-Lab/2021_microbiome_course_data): Transport, extracellular
Organism: an organism or community that the file does not name
33 reactions and 20 genes.
The model file names no subsystems; reactions are grouped by the subsystem or pathway that their identifiers have in BiGG, VMH, KEGG or MetaCyc, so a group may be only a fragment of its pathway.

1. Acetaldehyde reversible transport
   Acetaldehyde [extracellular space] ⇌ Acetaldehyde [cytosol]
   Genes: none (spontaneous)

2. Transport of N-Acetyl-L-Glutamate, Diffusion
   N-Acetyl-L-glutamate [cytosol] ⇌ N-Acetyl-L-glutamate [extracellular space]

3. N-acetyl-D-mannosamine transport via PTS
   N-Acetyl-D-mannosamine [extracellular space] + Phosphoenolpyruvate [cytosol] → N-Acetyl-D-mannosamine 6-phosphate [cytosol] + Pyruvate [cytosol]
   Genes: k141_21_62

4. 2 oxoglutarate reversible transport via symport
   2-Oxoglutarate [extracellular space] + H+ [extracellular space] → 2-Oxoglutarate [cytosol] + H+ [cytosol]
   Genes: k141_53_204

5. L alanine reversible transport via proton symport
   L-Alanine [extracellular space] + H+ [extracellular space] → L-Alanine [cytosol] + H+ [cytosol]
   Genes: k141_41_382

6. Alanine-Sodium symporter
   L-Alanine [extracellular space] + Sodium [extracellular space] → L-Alanine [cytosol] + Sodium [cytosol]
   Genes: k141_41_300 or k141_41_382

7. L-asparagine transport in via sodium symport
   L-Asparagine [extracellular space] + Sodium [extracellular space] → L-Asparagine [cytosol] + Sodium [cytosol]
   Genes: k141_41_300

8. Benzoate transport (diffusion)
   Benzoate [extracellular space] ⇌ Benzoate [cytosol]
   Genes: none (spontaneous)

9. CAATPS
   ATP [cytosol] + 2 Calcium [cytosol] + H2O [cytosol] → ADP [cytosol] + 2 Calcium [extracellular space] + H+ [extracellular space] + Phosphate [cytosol]
   Genes: k141_43_181

10. CO2 transporter via diffusion
   CO2 [extracellular space] ⇌ CO2 [cytosol]
   Genes: k141_53_77 (can also be spontaneous)

11. Ethanolamine transport via diffusion  extracellular
   Ethanolamine [extracellular space] ⇌ Ethanolamine [cytosol]

12. Iron  II  transport
   Fe2+ [extracellular space] → Fe2+ [cytosol]
   Genes: k141_16_86 or k141_21_44 or k141_3_33 or k141_3_446

13. Formate transport via diffusion
   Formate [cytosol] → Formate [extracellular space]
   Genes: k141_48_169

14. Glycoaldehydye reversible transport
   Glycolaldehyde [extracellular space] ⇌ Glycolaldehyde [cytosol]

15. Glyceraldehyde facilitated diffusion
   D-Glyceraldehyde [extracellular space] ⇌ D-Glyceraldehyde [cytosol]
   Genes: k141_53_77

16. Glycerol transport via channel
   Glycerol [cytosol] ⇌ Glycerol [extracellular space]
   Genes: k141_53_77

17. Glycine reversible transport via proton symport
   Glycine [extracellular space] + H+ [extracellular space] → Glycine [cytosol] + H+ [cytosol]
   Genes: k141_41_382

18. Glycine transport via sodium symport
   Glycine [extracellular space] + Sodium [extracellular space] → Glycine [cytosol] + Sodium [cytosol]
   Genes: k141_41_300 or k141_41_382

19. Guanine transport
   Guanine [extracellular space] ⇌ Guanine [cytosol]
   Genes: k141_53_33

20. H2O transport via diffusion
   H2O [extracellular space] ⇌ H2O [cytosol]
   Genes: k141_53_77 (can also be spontaneous)

21. Lactose transport via proton symport
   H+ [extracellular space] + Lactose [extracellular space] → H+ [cytosol] + Lactose [cytosol]

22. D mannose transport in via proton symport
   H+ [extracellular space] + D-Mannose [extracellular space] → H+ [cytosol] + D-Mannose [cytosol]
   Genes: k141_41_410 or k141_50_19

23. Sodium proton antiporter  HNA is 11
   H+ [extracellular space] + Sodium [cytosol] → H+ [cytosol] + Sodium [extracellular space]
   Genes: k141_41_151 or k141_43_110 or k141_43_147 or k141_71_66

24. Nicotinamide acid uptake
   Nicotinamide [extracellular space] ⇌ Nicotinamide [cytosol]

25. Ammonia reversible transport
   Ammonium [extracellular space] ⇌ Ammonium [cytosol]
   Genes: k141_53_77

26. NO transport (diffusion)
   Nitric oxide [extracellular space] ⇌ Nitric oxide [cytosol]

27. Octadecenoate  n C181  transport in via uniport
   Octadecenoate (n-C18:1) [extracellular space] ⇌ Octadecenoate (n-C18:1) [cytosol]

28. Heme transport
   Protoheme [extracellular space] ⇌ Protoheme [cytosol]

29. Phosphate reversible transport via symport
   H+ [extracellular space] + Phosphate [extracellular space] → H+ [cytosol] + Phosphate [cytosol]
   Genes: k141_41_377

30. Spermidine transport in via proton antiport
   H+ [extracellular space] + Spermidine [cytosol] → H+ [cytosol] + Spermidine [extracellular space]
   Genes: k141_3_175

31. Thymine reversible transport via facilated diffusion
   Thymine [extracellular space] ⇌ Thymine [cytosol]
   Genes: k141_53_33

32. Uracil transport via facilated diffusion
   Uracil [extracellular space] ⇌ Uracil [cytosol]
   Genes: k141_53_33

33. D xylose reversible transport
   D-Xylose [extracellular space] ⇌ D-Xylose [cytosol]